L-lysine biosynthesis VI in an organism or community that the file does not name
Subsystem of Core_model_1_0_0_alpha (Subasree514/Flux_Simulations), a genome-scale metabolic model of an organism or community that the file does not name. It holds 8 reactions.

reaction | equation | compartment | EC | gene rule | PMID
ASPARTATEKIN-RXN:Aspartate kinase | ATP + L-ASPARTATE => L-BETA-ASPARTYL-P + ADP | plastid | 2.7.2.4 | - | -
ASPARTATE-SEMIALDEHYDE-DEHYDROGENASE-RXN:Aspartate-semialdehyde dehydrogenase | L-BETA-ASPARTYL-P + H+ + NADPH => L-ASPARTATE-SEMIALDEHYDE + Pi + NADP | plastid | 1.2.1.11 | - | -
DIHYDRODIPICSYN-RXN:dihydrodipicolinate synthase | Pyruvate + L-ASPARTATE-SEMIALDEHYDE => 2-3-DIHYDRODIPICOLINATE + H+ + 2 H2O | plastid | 4.2.1.52 | - | -
DIHYDROPICRED-RXN:Dihydrodipicolinate reductase | 2-3-DIHYDRODIPICOLINATE + H+ + NADPH => NADP + DELTA1-PIPERIDEINE-2-6-DICARBOXYLATE | plastid | 1.3.1.26 | - | -
RXN-7737:NIL | DELTA1-PIPERIDEINE-2-6-DICARBOXYLATE + H+ + H2O + L-Glutamate => LL-DIAMINOPIMELATE + 2-KETOGLUTARATE | plastid | 2.6.1.- | - | -
DIAMINOPIMEPIM-RXN:Diaminopimelate epimerase | LL-DIAMINOPIMELATE => MESO-DIAMINOPIMELATE | plastid | 5.1.1.7 | - | -
DIAMINOPIMDECARB-RXN:Diaminopimelate decarboxylase | H+ + MESO-DIAMINOPIMELATE => L-Lysine + CARBON-DIOXIDE | plastid | 4.1.1.20 | - | -
DIHYDROPICRED-RXN:Dihydrodipicolinate reductase | H+ + NADH + 2-3-DIHYDRODIPICOLINATE => DELTA1-PIPERIDEINE-2-6-DICARBOXYLATE + NAD | plastid | 1.3.1.26 | - | -